Cardiolipin Biosynthesis CL(10:0/a-15:0/25:0/25:0) (SMP0179720, PW181412)

Organism: Homo sapiens
Category: Metabolic

Summary:
Cardiolipin (CL) is an important component of the inner mitochondrial membrane where it constitutes about 20% of the total lipid composition. It is essential for the optimal function of numerous enzymes that are involved in mitochondrial energy metabolism (Wikipedia). Cardiolipin biosynthesis occurs mainly in the mitochondria, but there also exists an alternative synthesis route for CDP-diacylglycerol that takes place in the endoplasmic reticulum. This second route may supplement this pathway. All membrane-localized enzymes are coloured dark green in the image. First, dihydroxyacetone phosphate (or glycerone phosphate) from glycolysis is used by the cytosolic enzyme glycerol-3-phosphate dehydrogenase [NAD(+)] to synthesize sn-glycerol 3-phosphate. Second, the mitochondrial outer membrane enzyme glycerol-3-phosphate acyltransferase esterifies an acyl-group to the sn-1 position of sn-glycerol 3-phosphate to form 1-acyl-sn-glycerol 3-phosphate (lysophosphatidic acid or LPA). Third, the enzyme 1-acyl-sn-glycerol-3-phosphate acyltransferase converts LPA into phosphatidic acid (PA or 1,2-diacyl-sn-glycerol 3-phosphate) by esterifying an acyl-group to the sn-2 position of the glycerol backbone. PA is then transferred to the inner mitochondrial membrane to continue cardiolipin synthesis. Fourth, magnesium-dependent phosphatidate cytidylyltransferase catalyzes the conversion of PA into CDP-diacylglycerol. Fifth, CDP-diacylglycerol--glycerol-3-phosphate 3-phosphatidyltransferase synthesizes phosphatidylglycerophosphate (PGP). Sixth, phosphatidylglycerophosphatase and protein-tyrosine phosphatase dephosphorylates PGP to form phosphatidylglycerol (PG). Last, cardiolipin synthase catalyzes the synthesis of cardiolipin by transferring a phosphatidyl group from a second CDP-diacylglycerol to PG. It requires a divalent metal cation cofactor.

Proteins:
Glycerol-3-phosphate dehydrogenase [NAD(+)], cytoplasmic (GPD1, P21695); 1-Acyl-sn-glycerol-3-phosphate acyltransferase epsilon (AGPAT5, Q9NUQ2); Phosphatidate cytidylyltransferase 2 (CDS2, O95674); CDP-diacylglycerol--glycerol-3-phosphate 3-phosphatidyltransferase, mitochondrial (PGS1, Q32NB8); Phosphatidylglycerophosphatase and protein-tyrosine phosphatase 1 (PTPMT1, Q8WUK0); Cardiolipin synthase (CRLS1, Q9UJA2); Glycerol-3-phosphate acyltransferase

Genes in the diagram:
GPAM

Metabolites:
Anteisopentadecanoyl-CoA; CDP-DG(25:0/25:0); Coenzyme A; Cytidine monophosphate; Cytidine triphosphate; Decanoyl-CoA; Dihydroxyacetone phosphate; Glycerol 3-phosphate; Hydrogen Ion; LysoPA(10:0/0:0); NAD; NADH; PA(10:0/a-15:0); PG(16:0/16:0); Phosphate; Pyrophosphate; Water

Reactions among these elements:
1. Dihydroxyacetone phosphate + NADH => Glycerol 3-phosphate + NAD; enzyme: Glycerol-3-phosphate dehydrogenase [NAD(+)], cytoplasmic (GPD1)
2. Decanoyl-CoA + Glycerol 3-phosphate => Coenzyme A + LysoPA(10:0/0:0); enzyme: Glycerol-3-phosphate acyltransferase (GPAM), glycerol-3-phosphate acyltransferase
3. LysoPA(10:0/0:0) + Anteisopentadecanoyl-CoA => Coenzyme A + PA(10:0/a-15:0); enzyme: 1-Acyl-sn-glycerol-3-phosphate acyltransferase epsilon

References:
PMID 16678169, PMID 21173190, PMID 22409430, PMID 18238778, PMID 24549054, PMID 7772607, PMID 14702039, PMID 17974005